Pathway: Base excision repair - Gordonia sp. SMJS1
KEGG pathway gos03410
Organism: Gordonia sp. SMJS1 (Prokaryotes > Bacteria > Actinomycetota > Gordonia)
Projected from a reference pathway through KEGG orthologs, so not all of it need apply to this organism.
Only part of this genome's gene assignments is listed here.
Class: Genetic Information Processing > Replication and repair

## Genes
- ligA (QAD21_16315): DNA ligase (NAD+) [K01972; EC 6.5.1.2]
- polA (QAD21_14415): DNA polymerase I [K02335; EC 2.7.7.7]
- mutM (QAD21_09985): bifunctional DNA-formamidopyrimidine glycosylase/DNA-(apurinic or apyrimidinic site) lyase [K10563; EC 3.2.2.23, 4.2.99.18]
- nth (QAD21_02375): endonuclease III [K10773; EC 3.2.2.-, 4.2.99.18]
- QAD21_02105: uracil-DNA glycosylase [K21929; EC 3.2.2.27]
